AGORA2 Escherichia coli KTE45: Pyrimidine catabolism
Organism: Escherichia coli KTE45
16 reactions and 21 genes.

- 2-Deoxy-5-hydroxymethylcytidine-5-diphosphate + ATP <=> 2-Deoxy-5-hydroxymethylcytidine-5-triphosphate + ADP in the cytosol. ATP:2-deoxy-5-hydroxymethylcytidine-5-diphosphate phosphotransferase, encoded by WP_000963837.1.
- cytosine + Water + proton => Ammonium + uracil in the cytosol. Cytosine Deaminase (EC 3.5.4.1), encoded by WGK_RS18240 or WP_001441895.1.
- hydrogenphosphate + Uridine <=> alpha-D-Ribose 1-phosphate + uracil in the cytosol. Pyrimidine-Nucleoside Phosphorylase (Uracil) (EC 2.4.2.2, 2.4.2.3), encoded by WP_000045178.1 or WGK_RS00750.
- dCTP + 2 Water => dUMP + Ammonium + Diphosphate in the cytosol. dCTP aminohydrolase (dUMP-forming), encoded by WGK_RS09370 or WP_000553553.1.
- dUMP + Water => Deoxyuridine + hydrogenphosphate in the cytosol. 5-Nucleotidase (dUMP) (EC 3.1.3.5, 3.1.3.89), encoded by (WGK_RS00175 or WGK_RS00170 or WGK_RS00160 or WGK_RS17620) or WGK_RS06310.
- 5,6-dihydrouracil + Water => N-carbamoyl-beta-alaninate + proton in the cytosol. Dihydropyrimidinase (5, 6-Dihydrouracil) (EC 3.5.2.2), encoded by WGK_RS21055.
- 5,6-dihydrothymine + Water => 3-Ureidoisobutyrate + proton in the cytosol. Dihydropyrimidinase (Dihydrothymine) (EC 3.5.2.2), encoded by WGK_RS21055.
- dUTP + Water => dUMP + proton + Diphosphate in the cytosol. DUTP Diphosphatase (EC 3.6.1.-, 3.6.1.23, 3.6.1.9), encoded by (WGK_RS01765 or WP_000976070.1) or (WP_001305111.1 or WP_001337517.1 or WGK_RS04605).
- 5-Methylcytosine + Water + proton => Ammonium + Thymine in the cytosol. 5-Methylcytosine aminohydrolase (EC 3.5.4.1), encoded by WP_001441895.1 or WGK_RS18240.
- hydrogenphosphate + Thymidine <=> 2-Deoxy-D-ribose 1-phosphate + Thymine in the cytosol. Thymidine Phosphorylase (EC 2.4.2.2, 2.4.2.4), encoded by WGK_RS20025 or WP_000477822.1.
- Water + UMP => hydrogenphosphate + Uridine in the cytosol. 5-Nucleotidase (UMP) (EC 3.1.3.5), encoded by WGK_RS00175 or WGK_RS17620 or WGK_RS00170 or WGK_RS00160.
- dCMP + Water => Deoxycytidine + hydrogenphosphate in the cytosol. 5-Nucleotidase (dCMP) (EC 3.1.3.5, 3.1.3.89), encoded by WGK_RS17620 or WGK_RS00170 or WGK_RS00160 or WGK_RS00175.
- Deoxycytidine + Water + proton => Deoxyuridine + Ammonium in the cytosol. Deoxycytidine Deaminase (EC 3.5.4.5), encoded by (WGK_RS09370 or WP_000553553.1) or WGK_RS17385.
- CMP + Water => Cytidine + hydrogenphosphate in the cytosol. 5-Nucleotidase (CMP) (EC 3.1.3.5, 3.1.3.91), encoded by WGK_RS00175 or WGK_RS00170 or WGK_RS00160 or WGK_RS17620.
- Cytidine + Water + proton => Ammonium + Uridine in the cytosol. Cytidine Deaminase (EC 3.5.4.5), encoded by (WGK_RS09370 or WP_000553553.1) or WGK_RS17385.
- dTMP + Water => hydrogenphosphate + Thymidine in the cytosol. 5-Nucleotidase (dTMP) (EC 3.1.3.35, 3.1.3.5, 3.1.3.89), encoded by WGK_RS00175 or WGK_RS17620 or WGK_RS00170 or WGK_RS00160.

Genes: WP_000963837.1, WGK_RS18240, WP_001441895.1, WGK_RS09370, WP_000553553.1, WGK_RS17385, WGK_RS21055, WGK_RS01765, WP_000976070.1, WP_001305111.1, WP_001337517.1, WGK_RS04605, WGK_RS00175, WGK_RS00170, WGK_RS00160, WGK_RS17620, WGK_RS06310, WP_000045178.1, WGK_RS00750, WGK_RS20025, WP_000477822.1